Urea cycle in Helicobacter pylori Hp A 8
Subsystem of AGORA2 Helicobacter pylori Hp A 8, a genome-scale metabolic model of Helicobacter pylori Hp A 8, version 2.01. It holds 5 reactions and 8 genes.
Reactions are grouped by the subsystem they have in other AGORA2 strains.

1. Arginase, EC 3.5.3.1
   L-arginine + H2O → Ornithine + Urea  (cytoplasm)
   Genes: WP_000604413.1 or DV54_RS09600

2. Glycine Amidinotransferase, Cytosolic, EC 2.1.4.1
   L-arginine + Glycine ⇌ guanidinoacetic acid + Ornithine  (cytoplasm)
   Genes: WP_001155107.1 or DV54_RS09390

3. Ornithine Decarboxylase, EC 4.1.1.17
   H+ + Ornithine → CO2 + Putrescine  (cytoplasm)
   Genes: WP_000483689.1 or DV54_RS03345

4. Spermidine Synthase, EC 2.5.1.16
   S-Adenosylmethioninamine + Putrescine → 5-Methylthioadenosine + H+ + Spermidine  (cytoplasm)
   Genes: DV54_RS05870 or WP_000265095.1

5. L-Glutamate 5-Semialdehyde Dehydratase (Spontaneous)
   L-Glutamate 5-semialdehyde → 1-Pyrroline-5-carboxylate + H2O + H+  (cytoplasm)

Genes: WP_000604413.1, DV54_RS09600, WP_001155107.1, DV54_RS09390, WP_000483689.1, DV54_RS03345, DV54_RS05870, WP_000265095.1